De Novo Triacylglycerol Biosynthesis TG(20:2(11Z,14Z)/20:3(8Z,11Z,14Z)/22:6(4Z,7Z,10Z,13Z,16Z,19Z)) (SMP0067763, PW068773)

Organism: Mus musculus
Category: Metabolic

Steps:
1. NADH + Dihydroxyacetone phosphate + Hydrogen Ion => NAD + Glycerol 3-phosphate; catalyst: Glycerol-3-phosphate dehydrogenase [NAD(+)], cytoplasmic (Gpd1)
2. Eicosadienoyl-CoA + Glycerol 3-phosphate => Coenzyme A + LPA(20:2(11Z,14Z)/0:0); catalyst: Glycerol-3-phosphate acyltransferase 1, mitochondrial (Gpam)
3. Transport: LPA(20:2(11Z,14Z)/0:0) [Mitochondrial Outer Membrane] => LPA(20:2(11Z,14Z)/0:0) [Endoplasmic Reticulum Membrane]
4. Dihomo-gamma-Linolenoyl-CoA + LPA(20:2(11Z,14Z)/0:0) => Coenzyme A + PA(20:2(11Z,14Z)/20:3(8Z,11Z,14Z)); catalyst: 1-acyl-sn-glycerol-3-phosphate acyltransferase beta (Agpat2)
5. Water + PA(20:2(11Z,14Z)/20:3(8Z,11Z,14Z)) => DG(20:2(11Z,14Z)/20:3(8Z,11Z,14Z)/0:0) + Phosphate; catalyst: Phosphatidate phosphatase LPIN1 (Lpin1)
6. Docosahexaenoyl-CoA + DG(20:2(11Z,14Z)/20:3(8Z,11Z,14Z)/0:0) => Coenzyme A + TG(20:2(11Z,14Z)/20:3(8Z,11Z,14Z)/22:6(4Z,7Z,10Z,13Z,16Z,19Z)); catalyst: Diacylglycerol O-acyltransferase 1 (Dgat1)

Linked pathways:
Glycolysis via Dihydroxyacetone phosphate

Proteins:
Diacylglycerol O-acyltransferase 1 (Dgat1, Q9Z2A7); Glycerol-3-phosphate acyltransferase 1, mitochondrial (Gpam, Q61586); Phosphatidate phosphatase LPIN1 (Lpin1, Q91ZP3); 1-acyl-sn-glycerol-3-phosphate acyltransferase beta (Agpat2, Q8K3K7); Glycerol-3-phosphate dehydrogenase [NAD(+)], cytoplasmic (Gpd1, P13707)

Metabolites:
Coenzyme A; DG(20:2(11Z,14Z)/20:3(8Z,11Z,14Z)/0:0); Dihomo-gamma-Linolenoyl-CoA; Dihydroxyacetone phosphate; Docosahexaenoyl-CoA; Eicosadienoyl-CoA; Glycerol 3-phosphate; Hydrogen Ion; LPA(20:2(11Z,14Z)/0:0); NAD; NADH; PA(20:2(11Z,14Z)/20:3(8Z,11Z,14Z)); Phosphate; TG(20:2(11Z,14Z)/20:3(8Z,11Z,14Z)/22:6(4Z,7Z,10Z,13Z,16Z,19Z)); Water

Summary:
A triglyceride (TG, triacylglycerol, TAG, or triacylglyceride) is an ester derived from glycerol and three fatty acids. Triglycerides are the main constituents of body fat in humans and other animals, as well as vegetable fat. They are also present in the blood to enable the bidirectional transference of adipose fat and blood glucose from the liver, and are a major component of human skin oils (Wikipedia). De novo biosynthesis of triglycerides is also known as the phosphatidic acid pathway, and it is mainly associated with the liver and adipose tissue. All membrane-localized enzymes are coloured dark green in the image. First, dihydroxyacetone phosphate (or glycerone phosphate) from glycolysis is used by the cytosolic enzyme glycerol-3-phosphate dehydrogenase [NAD(+)] to synthesize sn-glycerol 3-phosphate. Second, the mitochondrial outer membrane enzyme glycerol-3-phosphate acyltransferase esterifies an acyl-group to the sn-1 position of sn-glycerol 3-phosphate to form 1-acyl-sn-glycerol 3-phosphate (lysophosphatidic acid or LPA). The next three steps are localized to the endoplasmic reticulum membrane. The enzyme 1-acyl-sn-glycerol-3-phosphate acyltransferase converts LPA into phosphatidic acid (1,2-diacyl-sn-glycerol 3-phosphate) by esterifying an acyl-group to the sn-2 position of the glycerol backbone. Next, magnesium-dependent phosphatidate phosphatase catalyzes the conversion of phosphatidic acid into diacylglycerol. Last, the enzyme diacylglycerol O-acyltransferase synthesizes triacylglycerol from diacylglycerol and a fatty acyl-CoA.